One subsystem of Lactobacillus gasseri strain AL3 (Tjmoutinho/Lactobacillus), a genome-scale metabolic model of Lactobacillus gasseri: 7 reactions and 4 genes.
The model file names no subsystems; reactions are grouped by the subsystem or pathway that their identifiers have in BiGG, VMH, KEGG or MetaCyc, so a group may be only a fragment of its pathway.

1. UDP-N-acetylmuramoyl-L-alanyl-D-glutamate:L-lysine gamma-ligase (ADP-forming), EC 6.3.2.7
   ATP + L-Lysine + UDP-N-acetylmuramoyl-L-alanyl-D-glutamate <-> ADP + Phosphate + H+ + UDP-N-acetylmuramoyl-L-alanyl-D-glutamyl-L-lysine  (cytosol)
   Genes: 1596__SBML_DOT3SBML_DOT__peg_._162

2. Undecaprenyl-diphosphate phosphohydrolase, EC 3.6.1.27
   H2O + Bactoprenyl diphosphate -> Phosphate + 2 H+ + Undecaprenylphosphate  (cytosol)

3. UDPMurAc(oyl-L-Ala-D-gamma-Glu-L-Lys-D-Ala-D-Ala):undecaprenyl-phosphate phospho-N-acetylmuramoyl-pentapeptide-transferase, EC 2.7.8.13
   Undecaprenylphosphate + UDPMurAc(oyl-L-Ala-D-gamma-Glu-L-Lys-D-Ala-D-Ala) <-> UMP + MurAc(oyl-L-Ala-D-gamma-Glu-L-Lys-D-Ala-D-Ala)-diphospho- undecaprenol  (cytosol)
   Genes: 1596__SBML_DOT3SBML_DOT__peg_._340

4. UDP-N-acetylmuramoyl-L-alanyl-gamma-D-glutamyl-meso-2,6-diaminopimeloyl-D-alanyl-D-alanine:undecaprenyl-phosphate phospho-N-acetylmuramoyl-pentapeptide-transferase, EC 2.7.8.13
   Undecaprenylphosphate + UDP-N-acetylmuramoyl-L-alanyl-D-glutamyl-6-carboxy-L-lysyl-D-alanyl- D-alanine <-> UMP + Undecaprenyl-diphospho-N-acetylmuramoyl-L-alanyl-D-glutamyl-meso-2-6-diaminopimeloyl-D-alanyl-D-alanine  (cytosol)
   Genes: 1596__SBML_DOT3SBML_DOT__peg_._340

5. UDP-N-acetyl-D-glucosamine:undecaprenyl-diphospho-N-acetylmuramoyl-L-alanyl-gamma-D-glutamyl-meso-2,6-diaminopimeloyl-D-alanyl-D-alanine 4-beta-N-acetylglucosaminlytransferase, EC 2.4.1.227
   UDP-N-acetylglucosamine + Undecaprenyl-diphospho-N-acetylmuramoyl-L-alanyl-D-glutamyl-meso-2-6-diaminopimeloyl-D-alanyl-D-alanine <-> UDP + Undecaprenyl-diphospho-N-acetylmuramoyl--N-acetylglucosamine-L-ala-D-glu-meso-2-6-diaminopimeloyl-D-ala-D-ala  (cytosol)
   Genes: 1596__SBML_DOT3SBML_DOT__peg_._342

6. UDP-N-acetyl-D-glucosamine:N-acetyl-alpha-D-muramyl(oyl-L-Ala-gamma-D-Glu-L-Lys-D-Ala-D-Ala)-diphosphoundecaprenol 4-beta-N-acetylglucosaminlytransferase, EC 2.4.1.227
   UDP-N-acetylglucosamine + MurAc(oyl-L-Ala-D-gamma-Glu-L-Lys-D-Ala-D-Ala)-diphospho- undecaprenol <-> UDP + Undecaprenyl-diphospho-N-acetylmuramoyl-(N-acetylglucosamine)-L-alanyl-gamma-D-glutamyl-L-lysyl-D-alanyl-D-alanine  (cytosol)
   Genes: 1596__SBML_DOT3SBML_DOT__peg_._342

7. Undecaprenyl-diphospho-N-acetylmuramoyl-(N-acetylglucosamine)-L-alanyl-gamma-D-glutamyl-L-lysyl-D-alanyl-D-alanine:ammonia ligase (ADP-forming), EC 6.3.5.-
   ATP + NH3 + Undecaprenyl-diphospho-N-acetylmuramoyl-(N-acetylglucosamine)-L-alanyl-gamma-D-glutamyl-L-lysyl-D-alanyl-D-alanine -> ADP + Phosphate + H+ + Undecaprenyl-diphospho-N-acetylmuramoyl-(N-acetylglucosamine)-L-alanyl-D-isoglutaminyl-L-lysyl-D-alanyl-D-alanine  (cytosol)
   Genes: 1596__SBML_DOT3SBML_DOT__peg_._168

Genes: 1596__SBML_DOT3SBML_DOT__peg_._342, 1596__SBML_DOT3SBML_DOT__peg_._340, 1596__SBML_DOT3SBML_DOT__peg_._162, 1596__SBML_DOT3SBML_DOT__peg_._168

Subsystem: Peptidoglycan biosynthesis